Glyoxylate and dicarboxylate metabolism in Vibrio mimicus VM573
Subsystem of AGORA2 Vibrio mimicus VM573, a genome-scale metabolic model of Vibrio mimicus VM573, version 2.01. It holds 12 reactions and 25 genes.

1. 2-Hydroxy-3-oxoadipate glyoxylate-lyase (carboxylating)
   2-Hydroxy-3-oxoadipate + CO2 ⇌ 2-Oxoglutarate + glyoxylate + H+  (cytosol)
   Genes: WP_001015136.1 or VMD_RS11385

2. Glyoxylate Oxidase
   glyoxylate + H2O + NAD+ → 2 H+ + NADH + oxalate(2-)  (cytosol)
   Genes: VMD_RS07635 or VMD_RS02045 or WP_000640054.1 or exaC or VMD_RS0118850 or WP_000192825.1 or VMD_RS17400

3. Glyoxylate:NADP+ oxidoreductase (CoA-oxalylating)
   CoA + glyoxylate + NADP+ ⇌ NADPH + oxalyl-CoA  (cytosol)
   Genes: fdh3B or WP_001236896.1 or WP_001096605.1

4. Glyoxylate synthase, reversible, EC 2.3.3.9
   CoA + H+ + L-malate ⇌ Acetyl-CoA + glyoxylate + H2O  (cytosol)
   Genes: VMD_RS00720 or WP_001056763.1

5. Glycolate dehydrogenase (NAD), EC 1.1.1.26
   glyoxylate + H+ + NADH → glycolate + NAD+  (cytosol)
   Genes: WP_000056869.1 or VMD_RS04270

6. (R)-3-Hydroxybutanoyl-CoA:NADP+ oxidoreductase
   (R)-3-hydroxybutanoyl-CoA(4-) + NADP+ ⇌ Acetoacetyl-CoA + H+ + NADPH  (cytosol)
   Genes: VMD_RS13595 or VMD_RS13595

7. Formate Dehydrogenase, EC 1.2.1.2
   Formate + NAD+ → CO2 + NADH  (cytosol)
   Genes: VMD_RS16285 or (VMD_RS03870 or VMD_RS16275)

8. lacaldehyde reductase (S-propane-1,2-diol forming), EC 1.1.1.77
   H+ + (S)-lactaldehyde + NADH ⇌ (S)-propane-1,2-diol + NAD+  (cytosol)
   Genes: WP_000010485.1 or WP_000010485.1

9. Phosphoglycolate Phosphatase, EC 3.1.3.18
   2-phosphonatoglycolate(3-) + H2O → glycolate + phosphate  (cytosol)
   Genes: WP_000835878.1 or VMD_RS15060

10. tartronate semialdehyde reductase irreversible
   2-Hydroxy-3-oxopropanoate + H+ + NADH → D-glycerate + NAD+  (cytosol)
   Genes: VMD_RS07400 or VMD_RS07400

11. Glycerate Kinase, EC 2.7.1.165, 2.7.1.31
   ATP + D-glycerate → D-Glycerate 2-phosphate + ADP + H+  (cytosol)
   Genes: VMD_RS06435

12. tartronate semialdehyde reductase, NADP, EC 1.1.1.60
   2-Hydroxy-3-oxopropanoate + H+ + NADPH ⇌ D-glycerate + NADP+  (cytosol)
   Genes: VMD_RS07400 or VMD_RS07400